One subsystem of Generated by homology with MetaCyc database (JunGeng/Microbiota-D3), a genome-scale metabolic model of an organism or community that the file does not name: 3 reactions and 4 genes.

- Sedoheptulose7-phosphate -> D-glycero-D-manno-heptose 7-phosphate in the system. D-sedoheptulose 7-phosphate isomerase (EC 5.3.1.28), encoded by YP_007822484.1 or YP_007823289.1. Rhea 27490; KEGG R09768, R05645.
- ATP + D-glycero-D-manno-heptose 7-phosphate -> ADP + D-glycero-alpha-D-manno-heptose 1,7-bisphosphate + H+ in the system. D-glycero-alpha-D-manno-heptose-7-phosphate kinase (EC 2.7.1.168), encoded by YP_007822456.1. Rhea 27571; KEGG R09770.
- D-glycero-alpha-D-manno-heptose 1,7-bisphosphate + H2O -> D-glycero-alpha-D-manno-heptose 1-phosphate + phosphate in the system. D-glycero-alpha-D-manno-heptose 1,7-bisphosphate 7-phosphatase (EC 3.1.3.83), encoded by YP_007822455.1. Rhea 28523; KEGG R09771.

Genes: YP_007822484.1, YP_007823289.1, YP_007822455.1, YP_007822456.1

Subsystem: GDP-D-glycero-alpha-D-manno-heptose biosynthesis